A KEGG organism pathway
Organism: Lacticaseibacillus rhamnosus ATCC 8530 (Prokaryotes > Bacteria > Bacilli > Lacticaseibacillus)
The steps and any description are KEGG's general ones. This genome's genes are matched to them by orthology.

Genes:
- LRHK_53: O-Glycosyl hydrolase 30 family protein [K01201; EC 3.2.1.45]
- LRHK_1850: alpha-L-fucosidase family protein [K01206; EC 3.2.1.51]
- LRHK_2859: alpha-L-fucosidase family protein [K01206; EC 3.2.1.51]
- LRHK_2854: asparaginase family protein [K01444; EC 3.5.1.26]

The pathway described above: Other glycan degradation - Lacticaseibacillus rhamnosus ATCC 8530
KEGG pathway lra00511
Class: Metabolism > Glycan biosynthesis and metabolism
